Fatty acid biosynthesis in Bacillus cereus Q1
Subsystem of AGORA2 Bacillus cereus Q1, a genome-scale metabolic model of Bacillus cereus Q1, version 2.01. It holds 3 reactions and 2 genes.

- 3-Hydroxy-OPC4-CoA + NAD+ <=> 3-Oxo-OPC4-CoA + H+ + NADH in the cytosol. 3-Hydroxy-OPC4-CoA :NAD+ Oxidoreductase, encoded by WP_000486340.1 or BCQ_RS24445.
- 3-Hydroxy-OPC6-CoA + NAD+ <=> 3-Oxo-OPC6-CoA + H+ + NADH in the cytosol. 3-Hydroxy-OPC6-CoA:NAD+ Oxidoreductase, encoded by BCQ_RS24445 or WP_000486340.1.
- 3-Hydroxy-OPC8-CoA + NAD+ <=> 3-Oxo-OPC8-CoA + H+ + NADH in the cytosol. 3-Hydroxy-OPC8-CoA:NAD+ Oxidoreductase, encoded by WP_000486340.1 or BCQ_RS24445.